SRR9220335.asm1 (Gibbons-Lab/2021_microbiome_course_data): Cell Envelope Biosynthesis
Organism: an organism or community that the file does not name
53 reactions and 39 genes.
The model file names no subsystems; reactions are grouped by the subsystem or pathway that their identifiers have in BiGG, VMH, KEGG or MetaCyc, so a group may be only a fragment of its pathway.

- (R)-3-Hydroxyoctanoyl-[acyl-carrier protein] → H2O + Trans-Oct-2-enoyl-[acyl-carrier protein] in the cytosol. 3-hydroxyacyl-[acyl-carrier-protein] dehydratase (n-C8:0) (EC 2.3.1.-, 2.3.1.85, 2.3.1.86, 4.2.1.58, 4.2.1.59, 4.2.1.61), encoded by k141_130_44 or k141_325_45.
- H+ + NADH + Trans-Oct-2-enoyl-[acyl-carrier protein] → NAD+ + Octanoyl-ACP (n-C8:0ACP) in the cytosol. Enoyl-[acyl-carrier-protein] reductase (NADH) (n-C8:0) (EC 2.3.1.-), encoded by k141_185_40.
- H2O + Octanoyl-ACP (n-C8:0ACP) → Acyl carrier protein + H+ + Octanoate (n-C8:0) in the cytosol. Fatty-acyl-ACP hydrolase (EC 3.1.2.21), encoded by k141_327_39.
- Acyl carrier protein + ATP + Tetradecenoate (n-C14:1) → AMP + Diphosphate + Cis-tetradec-7-enoyl-[acyl-carrier protein] (n-C14:1) in the cytosol. Acyl-[acyl-carrier-protein] synthetase  (n-C14:1) (EC 6.2.1.20), encoded by k141_292_31 or (k141_254_67 and k141_292_31).
- H2O + Cis-tetradec-7-enoyl-[acyl-carrier protein] (n-C14:1) → Acyl carrier protein + H+ + Tetradecenoate (n-C14:1) in the cytosol. Fatty-acyl-ACP hydrolase (EC 3.1.2.14), encoded by k141_327_39 or k141_90_12.
- Acyl carrier protein + ATP + Hexadecenoate (n-C16:1) → AMP + Cis-hexadec-9-enoyl-[acyl-carrier protein] (n-C16:1) + Diphosphate in the cytosol. Acyl-[acyl-carrier-protein] synthetase  (n-C16:1), encoded by k141_292_31 or (k141_254_67 and k141_292_31).
- H2O + Cis-hexadec-9-enoyl-[acyl-carrier protein] (n-C16:1) → Acyl carrier protein + H+ + Hexadecenoate (n-C16:1) in the cytosol. Fatty-acyl-ACP hydrolase (EC 3.1.2.14), encoded by k141_327_39 or k141_90_12.
- Acyl carrier protein + ATP + Dodecanoate (n-C12:0) → AMP + Dodecanoyl-ACP (n-C12:0ACP) + Diphosphate in the cytosol. Acyl-[acyl-carrier-protein] synthetase  (n-C12:0) (EC 6.2.1.), encoded by k141_292_31 or (k141_254_67 and k141_292_31).
- Dodecanoyl-ACP (n-C12:0ACP) + H2O → Acyl carrier protein + Dodecanoate (n-C12:0) + H+ in the cytosol. Fatty-acyl-ACP hydrolase (EC 3.1.2.21), encoded by k141_327_39 or k141_90_12.
- Acyl carrier protein + ATP + Octanoate (n-C8:0) → AMP + Octanoyl-ACP (n-C8:0ACP) + Diphosphate in the cytosol. Acyl-[acyl-carrier-protein] synthetase  (n-C8:0) (EC 6.2.1.), encoded by k141_292_31 or (k141_254_67 and k141_292_31).
- H+ + NADPH + Trans-Oct-2-enoyl-[acyl-carrier protein] → NADP+ + Octanoyl-ACP (n-C8:0ACP) in the cytosol. Enoyl-[acyl-carrier-protein] reductase (NADPH) (n-C8:0) (EC 2.3.1.86), encoded by k141_185_40.
- 2 D-Alanine + ATP ⇌ ADP + D-Alanyl-D-alanine + H+ + Phosphate in the cytosol. D-alanine-D-alanine ligase (reversible) (EC 6.3.2.4), encoded by k141_327_15 or k141_99_209.
- D-Alanyl-D-alanine + ATP + UDP-N-acetylmuramoyl-L-alanyl-D-gamma-glutamyl-meso-2,6-diaminopimelate → ADP + H+ + Phosphate + UDP-N-acetylmuramoyl-L-alanyl-D-glutamyl-meso-2,6-diaminopimeloyl-D-alanyl-D-alanine in the cytosol. UDP-N-acetylmuramoyl-L-alanyl-D-glutamyl-meso-2,6-diaminopimeloyl-D-alanyl-D-alanine synthetase (EC 6.3.2.10), encoded by k141_99_203.
- Undecaprenyl phosphate + UDP-N-acetylmuramoyl-L-alanyl-D-glutamyl-meso-2,6-diaminopimeloyl-D-alanyl-D-alanine → Undecaprenyl-diphospho-N-acetylmuramoyl-L-alanyl-D-glutamyl-meso-2,6-diaminopimeloyl-D-alanyl-D-alanine + UMP in the cytosol. Phospho-N-acetylmuramoyl-pentapeptide-transferase (meso-2,6-diaminopimelate) (EC 2.7.8.13), encoded by k141_99_204.
- UDP-N-acetyl-D-glucosamine + Undecaprenyl-diphospho-N-acetylmuramoyl-L-alanyl-D-glutamyl-meso-2,6-diaminopimeloyl-D-alanyl-D-alanine → H+ + Undecaprenyl-diphospho-N-acetylmuramoyl-(N-acetylglucosamine)-L-ala-D-glu-meso-2,6-diaminopimeloyl-D-ala-D-ala + UDP in the cytosol. UDP-N-acetylglucosamine-N-acetylmuramyl-(pentapeptide)pyrophosphoryl-undecaprenol N-acetylglucosamine transferase (EC 2.4.1.227), encoded by k141_99_207.
- Ethanolamine → Acetaldehyde + Ammonium in the cytosol. Ethanolamine ammonia-lyase (EC 4.3.1.7), encoded by k141_109_64 or (k141_109_64 and k141_109_65).
- ATP [cytosol] + CoA [cytosol] + Decanoate (n-C10:0) [periplasm] + H+ [periplasm] → AMP [cytosol] + Decanoyl-CoA (n-C10:0CoA) [cytosol] + H+ [cytosol] + Diphosphate [cytosol]. Fatty-acid-CoA ligase (decanoate transport via vectoral Co-A coupling), encoded by k141_169_158 or k141_169_263 or k141_79_15.
- Decanoyl-CoA (n-C10:0CoA) + H2O → CoA + Decanoate (n-C10:0) + H+ in the cytosol. Fatty-acid-CoA thioesterase (decanoate) (EC 3.1.2.2), encoded by k141_66_40.
- ATP [cytosol] + CoA [cytosol] + Dodecanoate (n-C12:0) [periplasm] + H+ [periplasm] → AMP [cytosol] + Dodecanoyl-CoA (n-C12:0CoA) [cytosol] + H+ [cytosol] + Diphosphate [cytosol]. Fatty-acid-CoA ligase (dodecanoate transport via vectoral Co-A coupling), encoded by k141_169_158 or k141_169_263 or k141_79_15.
- Dodecanoyl-CoA (n-C12:0CoA) + H2O → CoA + Dodecanoate (n-C12:0) + H+ in the cytosol. Fatty-acid-CoA thioesterase (dodecanoate) (EC 3.1.2.2), encoded by k141_66_40.
- ATP [cytosol] + CoA [cytosol] + H+ [periplasm] + Tetradecanoate (n-C14:0) [periplasm] → AMP [cytosol] + H+ [cytosol] + Diphosphate [cytosol] + Tetradecanoyl-CoA (n-C14:0CoA) [cytosol]. Fatty-acid-CoA ligase (tetradecanoate transport via vectoral Co-A coupling), encoded by k141_169_158 or k141_169_263 or k141_79_15.
- H2O + Tetradecanoyl-CoA (n-C14:0CoA) → CoA + H+ + Tetradecanoate (n-C14:0) in the cytosol. Fatty-acid-CoA thioesterase (tetradecanoate) (EC 3.1.2.2), encoded by k141_66_40.
- ATP [cytosol] + CoA [cytosol] + H+ [periplasm] + Tetradecenoate (n-C14:1) [periplasm] → AMP [cytosol] + H+ [cytosol] + Diphosphate [cytosol] + Tetradecenoyl-CoA (n-C14:1CoA) [cytosol]. Fatty-acid-CoA ligase (tetradecenoate transport via vectoral Co-A coupling), encoded by k141_169_158 or k141_169_263 or k141_79_15.
- H2O + Tetradecenoyl-CoA (n-C14:1CoA) → CoA + H+ + Tetradecenoate (n-C14:1) in the cytosol. Fatty-acid-CoA thioesterase (tetradecenoate), encoded by k141_66_40.
- ATP [cytosol] + CoA [cytosol] + H+ [periplasm] + Hexadecanoate (n-C16:0) [periplasm] → AMP [cytosol] + H+ [cytosol] + Palmitoyl-CoA (n-C16:0CoA) [cytosol] + Diphosphate [cytosol]. Fatty-acid-CoA ligase (hexadecanoate transport via vectoral Co-A coupling), encoded by k141_169_158 or k141_169_263 or k141_79_15.
- H2O + Palmitoyl-CoA (n-C16:0CoA) → CoA + H+ + Hexadecanoate (n-C16:0) in the cytosol. Fatty-acid-CoA thioesterase (hexadecanoate) (EC 3.1.2.2, 3.1.2.22), encoded by k141_66_40.
- ATP [cytosol] + CoA [cytosol] + H+ [periplasm] + Hexadecenoate (n-C16:1) [periplasm] → AMP [cytosol] + H+ [cytosol] + Hexadecenoyl-CoA (n-C16:1CoA) [cytosol] + Diphosphate [cytosol]. Fatty-acid-CoA ligase (hexadecenoate transport via vectoral Co-A coupling), encoded by k141_169_158 or k141_169_263 or k141_79_15.
- H2O + Hexadecenoyl-CoA (n-C16:1CoA) → CoA + H+ + Hexadecenoate (n-C16:1) in the cytosol. Fatty-acid-CoA thioesterase (hexadecenoate), encoded by k141_66_40.
- ATP [cytosol] + CoA [cytosol] + H+ [periplasm] + Octadecanoate (n-C18:0) [periplasm] → AMP [cytosol] + H+ [cytosol] + Diphosphate [cytosol] + Stearoyl-CoA (n-C18:0CoA) [cytosol]. Fatty-acid-CoA ligase (octadecanoate transport via vectoral Co-A coupling), encoded by k141_169_158 or k141_169_263 or k141_79_15.
- H2O + Stearoyl-CoA (n-C18:0CoA) → CoA + H+ + Octadecanoate (n-C18:0) in the cytosol. Fatty-acid-CoA thioesterase (octadecanoate) (EC 3.1.2.2), encoded by k141_66_40.
- ATP [cytosol] + CoA [cytosol] + H+ [periplasm] + Octadecenoate (n-C18:1) [periplasm] → AMP [cytosol] + H+ [cytosol] + Octadecenoyl-CoA (n-C18:1CoA) [cytosol] + Diphosphate [cytosol]. Fatty-acid-CoA ligase (octadecenoate transport via vectoral Co-A coupling), encoded by k141_169_158 or k141_169_263 or k141_79_15.
- H2O + Octadecenoyl-CoA (n-C18:1CoA) → CoA + H+ + Octadecenoate (n-C18:1) in the cytosol. Fatty-acid-CoA thioesterase (octadecenoate), encoded by k141_66_40.
- ATP [cytosol] + CoA [cytosol] + H+ [periplasm] + Hexanoate (n-C6:0) [periplasm] → AMP [cytosol] + H+ [cytosol] + Hexanoyl-CoA (n-C6:0CoA) [cytosol] + Diphosphate [cytosol]. Fatty-acid-CoA ligase (hexanoate transport via vectoral Co-A coupling), encoded by k141_169_158 or k141_169_263 or k141_79_15.
- H2O + Hexanoyl-CoA (n-C6:0CoA) → CoA + H+ + Hexanoate (n-C6:0) in the cytosol. Fatty-acid-CoA thioesterase (hexanoate), encoded by k141_66_40.
- ATP [cytosol] + CoA [cytosol] + H+ [periplasm] + Octanoate (n-C8:0) [periplasm] → AMP [cytosol] + H+ [cytosol] + Octanoyl-CoA (n-C8:0CoA) [cytosol] + Diphosphate [cytosol]. Fatty-acid-CoA ligase (octanoate transport via vectoral Co-A coupling), encoded by k141_169_158 or k141_169_263 or k141_79_15.
- H2O + Octanoyl-CoA (n-C8:0CoA) → CoA + H+ + Octanoate (n-C8:0) in the cytosol. Fatty-acid-CoA thioesterase (octanoate), encoded by k141_66_40.
- Acetyl-CoA + D-Glucosamine 1-phosphate → N-Acetyl-D-glucosamine 1-phosphate + CoA + H+ in the cytosol. Glucosamine-1-phosphate N-acetyltransferase (EC 2.3.1.157, 2.3.1.4), encoded by k141_303_17.
- N-Acetyl-D-glucosamine 1-phosphate + H+ + UTP → Diphosphate + UDP-N-acetyl-D-glucosamine in the cytosol. UDP-N-acetylglucosamine diphosphorylase (EC 2.7.7.23), encoded by k141_303_17.
- Phosphoenolpyruvate + UDP-N-acetyl-D-glucosamine → Phosphate + UDP-N-acetyl-3-O-(1-carboxyvinyl)-D-glucosamine in the cytosol. UDP-N-acetylglucosamine 1-carboxyvinyltransferase (EC 2.5.1.7), encoded by k141_258_104.
- H+ + NADPH + UDP-N-acetyl-3-O-(1-carboxyvinyl)-D-glucosamine → NADP+ + UDP-N-acetylmuramate in the cytosol. UDP-N-acetylenolpyruvoylglucosamine reductase (EC 1.3.1.98), encoded by k141_20_1 or k141_58_7.
- L-Alanine + ATP + UDP-N-acetylmuramate → ADP + H+ + Phosphate + UDP-N-acetylmuramoyl-L-alanine in the cytosol. UDP-N-acetylmuramoyl-L-alanine synthetase (EC 6.3.2.8), encoded by k141_61_102 or k141_99_208.
- ATP + D-Glutamate + UDP-N-acetylmuramoyl-L-alanine → ADP + H+ + Phosphate + UDP-N-acetylmuramoyl-L-alanyl-D-glutamate in the cytosol. UDP-N-acetylmuramoyl-L-alanyl-D-glutamate synthetase (EC 6.3.2.9), encoded by k141_99_205.
- Meso-2,6-Diaminoheptanedioate + ATP + UDP-N-acetylmuramoyl-L-alanyl-D-glutamate → ADP + H+ + Phosphate + UDP-N-acetylmuramoyl-L-alanyl-D-gamma-glutamyl-meso-2,6-diaminopimelate in the cytosol. UDP-N-acetylmuramoyl-L-alanyl-D-glutamyl-meso-2,6-diaminopimelate synthetase (EC 6.3.2.13), encoded by k141_99_202.
- D-Glucose 1-phosphate + H+ + UTP → Diphosphate + UDPglucose in the cytosol. UTP-glucose-1-phosphate uridylyltransferase (irreversible) (EC 2.7.7.64, 2.7.7.9), encoded by k141_164_51 or k141_196_45.
- D-Fructose 6-phosphate + L-Glutamine → D-Glucosamine 6-phosphate + L-Glutamate in the cytosol. Glutamine-fructose-6-phosphate transaminase (EC 2.6.1.16), encoded by k141_303_18.
- D-Glucosamine 1-phosphate ⇌ D-Glucosamine 6-phosphate in the cytosol. Phosphoglucosamine mutase (EC 5.4.2.10), encoded by k141_258_91.
- D-Glutamate ⇌ L-Glutamate in the cytosol. Glutamate racemase (EC 5.1.1.3), encoded by k141_122_105.
- H2O + 1D-myo-Inositol 1-phosphate → Myo-Inositol + Phosphate in the cytosol. Myo-inositol 1-phosphatase (EC 3.1.3.25), encoded by k141_316_30 or k141_61_86.
- H2O + Undecaprenyl diphosphate → H+ + Phosphate + Undecaprenyl phosphate in the cytosol. Undecaprenyl-diphosphatase, encoded by k141_185_29 or k141_315_72 or k141_324_11.
- H2O + Undecaprenyl diphosphate → H+ + Phosphate + Undecaprenyl phosphate in the extracellular space. Undecaprenyl-diphosphatase (periplasm), encoded by k141_324_11.
- GDP-D-mannose + H2O → GDP + H+ + D-Mannose in the cytosol. GDP-mannose mannosyl hydrolase, encoded by k141_85_22.
- GDP-D-mannose + H2O → GMP + 2 H+ + D-Mannose 1-phosphate in the cytosol. GDP-mannose phyrophosphatase (EC 3.6.1.-, 3.6.1.21), encoded by k141_109_46.
- GDP + H+ + D-Mannose 1-phosphate → GDP-D-mannose + Phosphate in the cytosol. Mannose-1-phosphate guanylyltransferase (GDP) (EC 2.7.7.22), encoded by k141_196_45 or k141_85_20.